A KEGG organism pathway
Organism: Pseudoalteromonas sp. MM1 (Prokaryotes > Bacteria > other Gammaproteobacteria > Pseudoalteromonas)
Genes are placed on KEGG's reference pathway by orthology. The organism may not use every step.

[Reaction sequence 1]
Step 1: Acetyl-[acyl-carrier protein] + Malonyl-[acyl-carrier protein] => Acetoacetyl-[acp]. Acetyl-[acyl-carrier protein] + Malonyl-[acyl-carrier protein] <=> Acetoacetyl-[acp] + CO2 + Acyl-carrier protein (R04355, EC 2.3.1.179, 2.3.1.41). Catalysed by 3-oxoacyl-[acyl-carrier-protein] synthase I: fabB (PspMM1_22490), PspMM1_36390; 3-oxoacyl-[acyl-carrier-protein] synthase II: fabF_1 (PspMM1_13400), fabF_2 (PspMM1_36420).
Step 2: Acetoacetyl-[acp] <=> (3R)-3-Hydroxybutanoyl-[acyl-carrier protein]. (3R)-3-Hydroxybutanoyl-[acyl-carrier protein] + NADP+ <=> Acetoacetyl-[acp] + NADPH + H+ (R04533, EC 1.1.1.100). Catalysed by 3-oxoacyl-[acyl-carrier protein] reductase: fabG_1 (PspMM1_13380), ivdG (PspMM1_15540), fabG_2 (PspMM1_36410).
Step 3: (3R)-3-Hydroxybutanoyl-[acyl-carrier protein] <=> But-2-enoyl-[acyl-carrier protein]. (3R)-3-Hydroxybutanoyl-[acyl-carrier protein] <=> But-2-enoyl-[acyl-carrier protein] + H2O (R04428, EC 4.2.1.59). Catalysed by 3-hydroxyacyl-[acyl-carrier protein] dehydratase / trans-2-decenoyl-[acyl-carrier protein] isomerase: fabA (PspMM1_15860); 3-hydroxyacyl-[acyl-carrier-protein] dehydratase: fabZ (PspMM1_21970).
Step 4: But-2-enoyl-[acyl-carrier protein] <=> Butyryl-[acp]. Butyryl-[acp] + NAD+ <=> But-2-enoyl-[acyl-carrier protein] + NADH + H+ (R04429, EC 1.3.1.9). Catalysed by enoyl-[acyl-carrier protein] reductase / trans-2-enoyl-CoA reductase (NAD+): fabV (PspMM1_08720).
Step 5: Butyryl-[acp] + Malonyl-[acyl-carrier protein] => 3-Oxohexanoyl-[acp]. Butyryl-[acp] + Malonyl-[acyl-carrier protein] <=> 3-Oxohexanoyl-[acp] + CO2 + Acyl-carrier protein (R04952, EC 2.3.1.179, 2.3.1.41). Catalysed by 3-oxoacyl-[acyl-carrier-protein] synthase I: fabB, PspMM1_36390; 3-oxoacyl-[acyl-carrier-protein] synthase II: fabF_1, fabF_2.
Step 6: 3-Oxohexanoyl-[acp] <=> (3R)-3-Hydroxyhexanoyl-[acyl-carrier protein]. (3R)-3-Hydroxyhexanoyl-[acyl-carrier protein] + NADP+ <=> 3-Oxohexanoyl-[acp] + NADPH + H+ (R04953, EC 1.1.1.100). Catalysed by 3-oxoacyl-[acyl-carrier protein] reductase: fabG_1, ivdG, fabG_2.
Step 7: (3R)-3-Hydroxyhexanoyl-[acyl-carrier protein] <=> trans-Hex-2-enoyl-[acp]. (3R)-3-Hydroxyhexanoyl-[acyl-carrier protein] <=> trans-Hex-2-enoyl-[acp] + H2O (R04954, EC 4.2.1.59). Catalysed by 3-hydroxyacyl-[acyl-carrier protein] dehydratase / trans-2-decenoyl-[acyl-carrier protein] isomerase: fabA; 3-hydroxyacyl-[acyl-carrier-protein] dehydratase: fabZ.
Step 8: trans-Hex-2-enoyl-[acp] <=> Hexanoyl-[acp]. Hexanoyl-[acp] + NAD+ <=> trans-Hex-2-enoyl-[acp] + NADH + H+ (R04955, EC 1.3.1.9). Catalysed by enoyl-[acyl-carrier protein] reductase / trans-2-enoyl-CoA reductase (NAD+): fabV.
Step 9: Hexanoyl-[acp] + Malonyl-[acyl-carrier protein] => 3-Oxooctanoyl-[acp]. Hexanoyl-[acp] + Malonyl-[acyl-carrier protein] <=> 3-Oxooctanoyl-[acp] + CO2 + Acyl-carrier protein (R04957, EC 2.3.1.179, 2.3.1.41). Catalysed by 3-oxoacyl-[acyl-carrier-protein] synthase I: fabB, PspMM1_36390; 3-oxoacyl-[acyl-carrier-protein] synthase II: fabF_1, fabF_2.
Step 10: 3-Oxooctanoyl-[acp] <=> (3R)-3-Hydroxyoctanoyl-[acyl-carrier protein]. (3R)-3-Hydroxyoctanoyl-[acyl-carrier protein] + NADP+ <=> 3-Oxooctanoyl-[acp] + NADPH + H+ (R04536, EC 1.1.1.100). Catalysed by 3-oxoacyl-[acyl-carrier protein] reductase: fabG_1, ivdG, fabG_2.
Step 11: (3R)-3-Hydroxyoctanoyl-[acyl-carrier protein] <=> trans-Oct-2-enoyl-[acp]. (3R)-3-Hydroxyoctanoyl-[acyl-carrier protein] <=> trans-Oct-2-enoyl-[acp] + H2O (R04537, EC 4.2.1.59). Catalysed by 3-hydroxyacyl-[acyl-carrier protein] dehydratase / trans-2-decenoyl-[acyl-carrier protein] isomerase: fabA; 3-hydroxyacyl-[acyl-carrier-protein] dehydratase: fabZ.
Step 12: trans-Oct-2-enoyl-[acp] <=> Octanoyl-[acp]. Octanoyl-[acp] + NAD+ <=> trans-Oct-2-enoyl-[acp] + NADH + H+ (R04958, EC 1.3.1.9). Catalysed by enoyl-[acyl-carrier protein] reductase / trans-2-enoyl-CoA reductase (NAD+): fabV.
Step 13: Octanoyl-[acp] + Malonyl-[acyl-carrier protein] => 3-Oxodecanoyl-[acp]. Octanoyl-[acp] + Malonyl-[acyl-carrier protein] <=> 3-Oxodecanoyl-[acp] + CO2 + Acyl-carrier protein (R04960, EC 2.3.1.179, 2.3.1.41). Catalysed by 3-oxoacyl-[acyl-carrier-protein] synthase I: fabB, PspMM1_36390; 3-oxoacyl-[acyl-carrier-protein] synthase II: fabF_1, fabF_2.
Step 14: 3-Oxodecanoyl-[acp] <=> (3R)-3-Hydroxydecanoyl-[acyl-carrier protein]. (3R)-3-Hydroxydecanoyl-[acyl-carrier protein] + NADP+ <=> 3-Oxodecanoyl-[acp] + NADPH (R04534, EC 1.1.1.100). Catalysed by 3-oxoacyl-[acyl-carrier protein] reductase: fabG_1, ivdG, fabG_2.
Step 15: (3R)-3-Hydroxydecanoyl-[acyl-carrier protein] <=> trans-Dec-2-enoyl-[acp]. (3R)-3-Hydroxydecanoyl-[acyl-carrier protein] <=> trans-Dec-2-enoyl-[acp] + H2O (R04535, EC 4.2.1.59). Catalysed by 3-hydroxyacyl-[acyl-carrier protein] dehydratase / trans-2-decenoyl-[acyl-carrier protein] isomerase: fabA; 3-hydroxyacyl-[acyl-carrier-protein] dehydratase: fabZ.
Step 16: trans-Dec-2-enoyl-[acp] <=> Decanoyl-[acp]. Decanoyl-[acp] + NAD+ <=> trans-Dec-2-enoyl-[acp] + NADH + H+ (R04961, EC 1.3.1.9). Catalysed by enoyl-[acyl-carrier protein] reductase / trans-2-enoyl-CoA reductase (NAD+): fabV.
Step 17: Decanoyl-[acp] + Malonyl-[acyl-carrier protein] => 3-Oxododecanoyl-[acp]. Decanoyl-[acp] + Malonyl-[acyl-carrier protein] <=> 3-Oxododecanoyl-[acp] + CO2 + Acyl-carrier protein (R04963, EC 2.3.1.179, 2.3.1.41). Catalysed by 3-oxoacyl-[acyl-carrier-protein] synthase I: fabB, PspMM1_36390; 3-oxoacyl-[acyl-carrier-protein] synthase II: fabF_1, fabF_2.
Step 18: 3-Oxododecanoyl-[acp] <=> (3R)-3-Hydroxydodecanoyl-[acyl-carrier protein]. (3R)-3-Hydroxydodecanoyl-[acyl-carrier protein] + NADP+ <=> 3-Oxododecanoyl-[acp] + NADPH + H+ (R04964, EC 1.1.1.100). Catalysed by 3-oxoacyl-[acyl-carrier protein] reductase: fabG_1, ivdG, fabG_2.
Step 19: (3R)-3-Hydroxydodecanoyl-[acyl-carrier protein] <=> trans-Dodec-2-enoyl-[acp]. (3R)-3-Hydroxydodecanoyl-[acyl-carrier protein] <=> trans-Dodec-2-enoyl-[acp] + H2O (R04965, EC 4.2.1.59). Catalysed by 3-hydroxyacyl-[acyl-carrier protein] dehydratase / trans-2-decenoyl-[acyl-carrier protein] isomerase: fabA; 3-hydroxyacyl-[acyl-carrier-protein] dehydratase: fabZ.
Step 20: trans-Dodec-2-enoyl-[acp] <=> Dodecanoyl-[acyl-carrier protein]. Dodecanoyl-[acyl-carrier protein] + NAD+ <=> trans-Dodec-2-enoyl-[acp] + NADH + H+ (R04724, EC 1.3.1.9). Catalysed by enoyl-[acyl-carrier protein] reductase / trans-2-enoyl-CoA reductase (NAD+): fabV.
Step 21: Dodecanoyl-[acyl-carrier protein] + Malonyl-[acyl-carrier protein] => 3-Oxotetradecanoyl-[acp]. Dodecanoyl-[acyl-carrier protein] + Malonyl-[acyl-carrier protein] <=> 3-Oxotetradecanoyl-[acp] + CO2 + Acyl-carrier protein (R04726, EC 2.3.1.179, 2.3.1.41). Catalysed by 3-oxoacyl-[acyl-carrier-protein] synthase I: fabB, PspMM1_36390; 3-oxoacyl-[acyl-carrier-protein] synthase II: fabF_1, fabF_2.
Step 22: 3-Oxotetradecanoyl-[acp] <=> (3R)-3-Hydroxytetradecanoyl-[acyl-carrier protein]. (3R)-3-Hydroxytetradecanoyl-[acyl-carrier protein] + NADP+ <=> 3-Oxotetradecanoyl-[acp] + NADPH + H+ (R04566, EC 1.1.1.100). Catalysed by 3-oxoacyl-[acyl-carrier protein] reductase: fabG_1, ivdG, fabG_2.
Step 23: (3R)-3-Hydroxytetradecanoyl-[acyl-carrier protein] <=> trans-Tetradec-2-enoyl-[acp]. (3R)-3-Hydroxytetradecanoyl-[acyl-carrier protein] <=> trans-Tetradec-2-enoyl-[acp] + H2O (R04568, EC 4.2.1.59). Catalysed by 3-hydroxyacyl-[acyl-carrier protein] dehydratase / trans-2-decenoyl-[acyl-carrier protein] isomerase: fabA; 3-hydroxyacyl-[acyl-carrier-protein] dehydratase: fabZ.
Step 24: trans-Tetradec-2-enoyl-[acp] <=> Tetradecanoyl-[acp]. Tetradecanoyl-[acp] + NAD+ <=> trans-Tetradec-2-enoyl-[acp] + NADH + H+ (R04966, EC 1.3.1.9). Catalysed by enoyl-[acyl-carrier protein] reductase / trans-2-enoyl-CoA reductase (NAD+): fabV.
Step 25: Tetradecanoyl-[acp] + Malonyl-[acyl-carrier protein] => 3-Oxohexadecanoyl-[acp]. Tetradecanoyl-[acp] + Malonyl-[acyl-carrier protein] <=> 3-Oxohexadecanoyl-[acp] + CO2 + Acyl-carrier protein (R04968, EC 2.3.1.179, 2.3.1.41). Catalysed by 3-oxoacyl-[acyl-carrier-protein] synthase I: fabB, PspMM1_36390; 3-oxoacyl-[acyl-carrier-protein] synthase II: fabF_1, fabF_2.
Step 26: 3-Oxohexadecanoyl-[acp] <=> (3R)-3-Hydroxypalmitoyl-[acyl-carrier protein]. (3R)-3-Hydroxypalmitoyl-[acyl-carrier protein] + NADP+ <=> 3-Oxohexadecanoyl-[acp] + NADPH + H+ (R04543, EC 1.1.1.100). Catalysed by 3-oxoacyl-[acyl-carrier protein] reductase: fabG_1, ivdG, fabG_2.
Step 27: (3R)-3-Hydroxypalmitoyl-[acyl-carrier protein] <=> trans-Hexadec-2-enoyl-[acp]. (3R)-3-Hydroxypalmitoyl-[acyl-carrier protein] <=> trans-Hexadec-2-enoyl-[acp] + H2O (R04544, EC 4.2.1.59). Catalysed by 3-hydroxyacyl-[acyl-carrier protein] dehydratase / trans-2-decenoyl-[acyl-carrier protein] isomerase: fabA; 3-hydroxyacyl-[acyl-carrier-protein] dehydratase: fabZ.
Step 28: trans-Hexadec-2-enoyl-[acp] <=> Hexadecanoyl-[acp]. Hexadecanoyl-[acp] + NAD+ <=> trans-Hexadec-2-enoyl-[acp] + NADH + H+ (R04969, EC 1.3.1.9). Catalysed by enoyl-[acyl-carrier protein] reductase / trans-2-enoyl-CoA reductase (NAD+): fabV.

[Reaction sequence 2 (genes listed for only part of it)]
Step 1: Acetyl-CoA <=> Malonyl-CoA. ATP + Acetyl-CoA + HCO3- <=> ADP + Orthophosphate + Malonyl-CoA (R00742, EC 6.4.1.2). Catalysed by acetyl-CoA carboxylase, biotin carboxylase subunit: PspMM1_29270; acetyl-CoA carboxylase carboxyl transferase subunit alpha: accA (PspMM1_21860); acetyl-CoA carboxylase carboxyl transferase subunit beta: accD (PspMM1_22440); acetyl-CoA carboxylase biotin carboxyl carrier protein: accB (PspMM1_29280).
Step 2: Malonyl-CoA => Malonyl-[acyl-carrier protein]. Malonyl-CoA + Acyl-carrier protein <=> CoA + Malonyl-[acyl-carrier protein] (R01626, EC 2.3.1.39). Catalysed by [acyl-carrier-protein] S-malonyltransferase: PspMM1_13370.
Step 3: From the substrate of step 1: Acetyl-CoA => Acetyl-[acyl-carrier protein]. Reaction R01624. No gene is listed for this step.
Step 4: Acetyl-[acyl-carrier protein] + Malonyl-[acyl-carrier protein] => Acetoacetyl-[acp]. Reaction R04355 (fabB, PspMM1_36390, fabF_1, fabF_2), as in step 1 of reaction sequence 1.
* Alternative to steps 3-4: Acetyl-CoA + Malonyl-[acyl-carrier protein] => Acetoacetyl-[acp]. Acetyl-CoA + Malonyl-[acyl-carrier protein] <=> Acetoacetyl-[acp] + CoA + CO2 (R10707, EC 2.3.1.180). Catalysed by 3-oxoacyl-[acyl-carrier-protein] synthase III: fabH (PspMM1_35140); acetoacetyl-[acyl-carrier protein] synthase: fabY (PspMM1_14660).

[Further reactions]
* Hexadecanoic acid => Palmitoyl-CoA. ATP + Hexadecanoic acid + CoA <=> AMP + Palmitoyl-CoA + Diphosphate (R01280, EC 6.2.1.3). Catalysed by long-chain-fatty-acid---CoA ligase: PspMM1_25560, PspMM1_37390.
* Acyl-[acyl-carrier protein] + Malonyl-[acyl-carrier protein] => 3-Oxoacyl-[acyl-carrier protein]. Acyl-[acyl-carrier protein] + Malonyl-[acyl-carrier protein] <=> 3-Oxoacyl-[acyl-carrier protein] + CO2 + Acyl-carrier protein (R02768, EC 2.3.1.179, 2.3.1.41). Catalysed by 3-oxoacyl-[acyl-carrier-protein] synthase I: fabB, PspMM1_36390; 3-oxoacyl-[acyl-carrier-protein] synthase II: fabF_1, fabF_2.
* 3-Oxoacyl-[acyl-carrier protein] <=> (3R)-3-Hydroxyacyl-[acyl-carrier protein]. (3R)-3-Hydroxyacyl-[acyl-carrier protein] + NADP+ <=> 3-Oxoacyl-[acyl-carrier protein] + NADPH + H+ (R02767, EC 1.1.1.100). Catalysed by 3-oxoacyl-[acyl-carrier protein] reductase: fabG_1, ivdG, fabG_2.
* (3R)-3-Hydroxyacyl-[acyl-carrier protein] <=> trans-2,3-Dehydroacyl-[acyl-carrier protein]. (3R)-3-Hydroxyacyl-[acyl-carrier protein] <=> trans-2,3-Dehydroacyl-[acyl-carrier protein] + H2O (R10208, EC 4.2.1.59). Catalysed by 3-hydroxyacyl-[acyl-carrier protein] dehydratase / trans-2-decenoyl-[acyl-carrier protein] isomerase: fabA; 3-hydroxyacyl-[acyl-carrier-protein] dehydratase: fabZ.
* trans-2,3-Dehydroacyl-[acyl-carrier protein] <=> Acyl-[acyl-carrier protein]. Acyl-[acyl-carrier protein] + NAD+ <=> trans-2,3-Dehydroacyl-[acyl-carrier protein] + NADH + H+ (R01403, EC 1.3.1.9). Catalysed by enoyl-[acyl-carrier protein] reductase / trans-2-enoyl-CoA reductase (NAD+): fabV.
* Hexadecanoyl-[acp] + Malonyl-[acyl-carrier protein] => 3-Oxostearoyl-[acp]. Hexadecanoyl-[acp] + Malonyl-[acyl-carrier protein] <=> 3-Oxostearoyl-[acp] + Acyl-carrier protein + CO2 (R07762, EC 2.3.1.179, 2.3.1.41). Catalysed by 3-oxoacyl-[acyl-carrier-protein] synthase I: fabB, PspMM1_36390; 3-oxoacyl-[acyl-carrier-protein] synthase II: fabF_1, fabF_2.
* 3-Oxostearoyl-[acp] <=> (3R)-3-Hydroxyoctadecanoyl-[acyl-carrier protein]. 3-Oxostearoyl-[acp] + NADPH + H+ <=> (3R)-3-Hydroxyoctadecanoyl-[acyl-carrier protein] + NADP+ (R07763, EC 1.1.1.100). Catalysed by 3-oxoacyl-[acyl-carrier protein] reductase: fabG_1, ivdG, fabG_2.
* (3R)-3-Hydroxyoctadecanoyl-[acyl-carrier protein] <=> (2E)-Octadecenoyl-[acp]. (3R)-3-Hydroxyoctadecanoyl-[acyl-carrier protein] <=> (2E)-Octadecenoyl-[acp] + H2O (R07764, EC 2.3.1.-, 4.2.1.-). Catalysed by 3-hydroxyacyl-[acyl-carrier-protein] dehydratase: fabZ.
* trans-Dec-2-enoyl-[acp] <=> cis-Dec-3-enoyl-[acp] (R07639, EC 5.3.3.14). Catalysed by 3-hydroxyacyl-[acyl-carrier protein] dehydratase / trans-2-decenoyl-[acyl-carrier protein] isomerase: fabA.
* Long-chain fatty acid => Long-chain acyl-CoA. ATP + Long-chain fatty acid + CoA <=> AMP + Diphosphate + Long-chain acyl-CoA (R00390, EC 6.2.1.3). Catalysed by long-chain-fatty-acid---CoA ligase: PspMM1_25560, PspMM1_37390.

[Other genes on the map]
* acpP_1 (PspMM1_13390): acyl carrier protein [K02078]
* PspMM1_36260: acyl carrier protein [K02078]
* acpP_2 (PspMM1_36270): acyl carrier protein [K02078]

Name of this pathway: Fatty acid biosynthesis - Pseudoalteromonas sp. MM1
KEGG pathway psmm00061
Class: Metabolism > Lipid metabolism

[Modules complete in this genome]
* beta-Oxidation, acyl-CoA synthesis (M00086)
* Fatty acid biosynthesis, initiation (M00082)
* Fatty acid biosynthesis, elongation (M00083)
